One subsystem of output (mishakula-group/BioEMMA_article), a genome-scale metabolic model of an organism or community that the file does not name: 24 reactions and 19 genes.

1. ATP:acetate phosphotransferase, EC 2.7.2.1
   ATP + Acetate <=> ADP + Acetylphosphate  (cytosol)
   Genes: BJKHBEAE_00140 or BJKHBEAE_01008 or BJKHBEAE_01246 or BJKHBEAE_01247 or BJKHBEAE_01921

2. Ethanol:NAD+ oxidoreductase, EC 1.1.1.1
   NAD + Ethanol <=> H+ + NADH + Acetaldehyde  (cytosol)
   Genes: BJKHBEAE_00851 or BJKHBEAE_01254 or BJKHBEAE_01515 or BJKHBEAE_02963 or BJKHBEAE_03171 or BJKHBEAE_03370 or BJKHBEAE_03868

3. Glycerol:NAD+ oxidoreductase, EC 1.1.1.1
   NAD + Glycerol <=> H+ + NADH + D-Glyceraldehyde  (cytosol)
   Genes: BJKHBEAE_00207 or BJKHBEAE_00851 or BJKHBEAE_01254 or BJKHBEAE_01515 or BJKHBEAE_02485 or BJKHBEAE_02963 or BJKHBEAE_03171 or BJKHBEAE_03370 or BJKHBEAE_03497 or BJKHBEAE_03506 or BJKHBEAE_03808 or BJKHBEAE_03868

4. ATP:propanoate phosphotransferase, EC 2.7.2.15, 2.7.2.1
   ATP + Propionate <=> ADP + Propionyl phosphate  (cytosol)
   Genes: BJKHBEAE_00140 or BJKHBEAE_01008 or BJKHBEAE_01246 or BJKHBEAE_01247 or BJKHBEAE_01921

5. propanoyl-CoA:phosphate propanoyltransferase, EC 2.3.1.222
   Phosphate + Propionyl-CoA <=> CoA + Propionyl phosphate  (cytosol)
   Genes: BJKHBEAE_01007 or BJKHBEAE_01249

6. ATP:butanoate 1-phosphotransferase, EC 2.7.2.7, 2.7.2.1, 2.7.2.15, 2.7.2.14
   ATP + Butyrate <=> ADP + Butanoylphosphate  (cytosol)
   Genes: BJKHBEAE_01246 or BJKHBEAE_01247

7. Retinol:NAD+ oxidoreductase, EC 1.1.1.1
   NAD + Retinol <=> H+ + NADH + Retinal  (cytosol)
   Genes: BJKHBEAE_00851 or BJKHBEAE_01254 or BJKHBEAE_01515 or BJKHBEAE_02963 or BJKHBEAE_03171 or BJKHBEAE_03370 or BJKHBEAE_03868

8. (R)-Mevalonate:NAD+ oxidoreductase, EC 1.1.1.1
   NADH + Mevaldate => NAD + Mevalonic acid  (cytosol)
   Genes: BJKHBEAE_00851 or BJKHBEAE_01254 or BJKHBEAE_01515 or BJKHBEAE_02963 or BJKHBEAE_03171 or BJKHBEAE_03370 or BJKHBEAE_03868

9. Propane-1,3-diol:NAD+ 1-oxidoreductase, EC 1.1.1.1
   H+ + NADH + Propanal <=> NAD + Optal  (cytosol)
   Genes: BJKHBEAE_00851 or BJKHBEAE_01254 or BJKHBEAE_01515 or BJKHBEAE_02963 or BJKHBEAE_03171 or BJKHBEAE_03370 or BJKHBEAE_03868

10. Phenylethylalcohol:NAD+ oxidoreductase, EC 1.1.1.1
   NAD + 2-phenylethanol <=> H+ + NADH + alpha-Tolualdehyde  (cytosol)
   Genes: BJKHBEAE_00851 or BJKHBEAE_01254 or BJKHBEAE_01515 or BJKHBEAE_02963 or BJKHBEAE_03171 or BJKHBEAE_03370 or BJKHBEAE_03868

11. ATP:branched-chain-fatty-acid 1-phosphotransferase, EC 2.7.2.7, 2.7.2.1, 2.7.2.15, 2.7.2.14
   H+ + ATP + Isobutyrate <=> ADP + 2-Methylpropionyl phosphate  (cytosol)
   Genes: BJKHBEAE_01246 or BJKHBEAE_01247

12. 4-Hydroxyphenylethanol:NAD+ oxidoreductase, EC 1.1.1.1
   NAD + Tyrosol <=> H+ + NADH + 4-Hydroxyphenylacetaldehyde  (cytosol)
   Genes: BJKHBEAE_00851 or BJKHBEAE_01254 or BJKHBEAE_01515 or BJKHBEAE_02963 or BJKHBEAE_03171 or BJKHBEAE_03370 or BJKHBEAE_03868

13. rxn03282, EC 1.1.1.1
   NAD + 5beta-Cholestane-3alpha,7alpha,26-triol <=> H+ + NADH + 3alpha,7alpha-Dihydroxy-5beta-cholestan-26-al  (cytosol)
   Genes: BJKHBEAE_00851 or BJKHBEAE_01254 or BJKHBEAE_01515 or BJKHBEAE_02963 or BJKHBEAE_03171 or BJKHBEAE_03370 or BJKHBEAE_03868

14. 3,4-Dihydroxyphenylethyleneglycol:NAD+ oxidoreductase, EC 1.1.1.1
   NAD + 3,4-Dihydroxyphenylethyleneglycol <=> H+ + NADH + 3,4-Dihydroxymandelaldehyde  (cytosol)
   Genes: BJKHBEAE_00851 or BJKHBEAE_01254 or BJKHBEAE_01515 or BJKHBEAE_02963 or BJKHBEAE_03171 or BJKHBEAE_03370 or BJKHBEAE_03868

15. 3-Methylbutanol:NAD(P) oxidoreductase, EC 1.1.1.1
   NAD + Isoamyl alcohol <=> H+ + NADH + 3-Methylbutanal  (cytosol)
   Genes: BJKHBEAE_00851 or BJKHBEAE_01254 or BJKHBEAE_01515 or BJKHBEAE_02963 or BJKHBEAE_03171 or BJKHBEAE_03370 or BJKHBEAE_03868

16. 1-hydroxymethylnaphthalene:NAD+ oxidoreductase, EC 1.1.1.1
   NAD + 1-Naphthalenemethanol <=> H+ + NADH + 1-Naphthaldehyde  (cytosol)
   Genes: BJKHBEAE_00851 or BJKHBEAE_01254 or BJKHBEAE_01515 or BJKHBEAE_02963 or BJKHBEAE_03171 or BJKHBEAE_03370 or BJKHBEAE_03868

17. (2-naphthyl)methanol:NAD+ oxidoreductase, EC 1.1.1.1
   NAD + (2-Naphthyl)methanol <=> H+ + NADH + 2-Naphthaldehyde  (cytosol)
   Genes: BJKHBEAE_00851 or BJKHBEAE_01254 or BJKHBEAE_01515 or BJKHBEAE_02963 or BJKHBEAE_03171 or BJKHBEAE_03370 or BJKHBEAE_03868

18. Trichloroethanol:NAD+ oxidoreductase, EC 1.1.1.1
   H+ + NADH + Chloral hydrate => H2O + NAD + Trichloroethanol  (cytosol)
   Genes: BJKHBEAE_00851 or BJKHBEAE_01254 or BJKHBEAE_01515 or BJKHBEAE_02963 or BJKHBEAE_03171 or BJKHBEAE_03370 or BJKHBEAE_03868

19. propanal:NAD+ oxidoreductase (CoA-acylating), EC 1.2.1.87
   NAD + CoA + Propanal <=> H+ + NADH + Propionyl-CoA  (cytosol)

20. alcophosphamide:NAD+ oxidoreductase, EC 1.1.1.1
   H+ + NADH + Aldophosphamide <=> NAD + Alcophosphamide  (cytosol)
   Genes: BJKHBEAE_00851 or BJKHBEAE_01254 or BJKHBEAE_01515 or BJKHBEAE_02963 or BJKHBEAE_03171 or BJKHBEAE_03370 or BJKHBEAE_03868

21. 2-phenyl-1,3-propanediol monocarbamate:NAD+ oxidoreductase, EC 1.1.1.1
   NAD + 2-Phenyl-1,3-propanediol monocarbamate <=> H+ + NADH + 3-Carbamoyl-2-phenylpropionaldehyde  (cytosol)
   Genes: BJKHBEAE_00851 or BJKHBEAE_01254 or BJKHBEAE_01515 or BJKHBEAE_02963 or BJKHBEAE_03171 or BJKHBEAE_03370 or BJKHBEAE_03868

22. 4-hydroxy-5-phenyltetrahydro-1,3-oxazin-2-one:NAD+ oxidoreductase, EC 1.1.1.1
   NAD + 4-Hydroxy-5-phenyltetrahydro-1,3-oxazin-2-one <=> H+ + NADH + 5-Phenyl-1,3-oxazinane-2,4-dione  (cytosol)
   Genes: BJKHBEAE_00851 or BJKHBEAE_01254 or BJKHBEAE_01515 or BJKHBEAE_02963 or BJKHBEAE_03171 or BJKHBEAE_03370 or BJKHBEAE_03868

23. trans-3-Chloro-2-propene-1-ol:NAD+ oxidoreductase, EC 1.1.1.1
   NAD + trans-3-Chloro-2-propene-1-ol <=> H+ + NADH + 3-Chloroallyl aldehyde  (cytosol)
   Genes: BJKHBEAE_00851 or BJKHBEAE_01254 or BJKHBEAE_01515 or BJKHBEAE_02963 or BJKHBEAE_03171 or BJKHBEAE_03370 or BJKHBEAE_03868

24. cis-3-Chloro-2-propene-1-ol:NAD+ oxidoreductase, EC 1.1.1.1
   NAD + cis-3-Chloro-2-propene-1-ol <=> H+ + NADH + cis-3-Chloroallyl aldehyde  (cytosol)
   Genes: BJKHBEAE_00851 or BJKHBEAE_01254 or BJKHBEAE_01515 or BJKHBEAE_02963 or BJKHBEAE_03171 or BJKHBEAE_03370 or BJKHBEAE_03868

Subsystem: (S)-propane-1,2-diol degradation